Path2Models BMID000000140217: Fructose and mannose metabolism
Organism: Janthinobacterium sp. (strain Marseille)
11 reactions and 12 genes.
The model assigns no subsystems; reactions are grouped by the KEGG pathway of their KEGG reaction, so a group may be only a fragment of its pathway. Arrows are two-way because the pipeline did not curate directions.

1. D-fructose-1,6-bisphosphate D-glyceraldehyde-3-phosphate-lyase (glycerone-phosphate-forming), EC 4.1.2.13
   D-fructofuranose 1,6-bisphosphate(4-) <-> D-glyceraldehyde 3-phosphate + glycerone phosphate  (intracellular)
   Genes: mma_2846 or MetaCyc_GJ8U_40_MONOMER or MetaCyc_GJ8U_2891_MONOMER

2. D-glyceraldehyde-3-phosphate aldose-ketose-isomerase, EC 5.3.1.1
   glycerone phosphate <-> D-glyceraldehyde 3-phosphate  (intracellular)
   Genes: mma_1460 or MetaCyc_GJ8U_1491_MONOMER

3. D-Fructose 1-phosphate D-glyceraldehyde-3-phosphate-lyase, EC 4.1.2.13
   D-glyceraldehyde + glycerone phosphate <-> D-fructofuranose 1-phosphate(2-)  (intracellular)
   Genes: mma_2846 or MetaCyc_GJ8U_40_MONOMER or MetaCyc_GJ8U_2891_MONOMER

4. D-Fructose-1,6-bisphosphate 1-phosphohydrolase, EC 3.1.3.11
   H2O + D-fructofuranose 1,6-bisphosphate(4-) <-> beta-D-fructofuranose 6-phosphate(2-) + phosphate  (intracellular)
   Genes: mma_0554 or MetaCyc_GJ8U_564_MONOMER

5. D-mannose-6-phosphate aldose-ketose-isomerase, EC 5.3.1.8
   beta-D-fructofuranose 6-phosphate(2-) <-> D-mannopyranose 6-phosphate(2-)  (intracellular)
   Genes: mma_0646

6. D-mannose 6-phosphate 1,6-phosphomutase, EC 5.4.2.8
   alpha-D-mannose 1-phosphate(2-) <-> D-mannopyranose 6-phosphate(2-)  (intracellular)
   Genes: mma_2943

7. ATP:D-fructose-6-phosphate 1-phosphotransferase, EC 2.7.1.11
   H(+) + D-fructofuranose 1,6-bisphosphate(4-) + ADP <-> ATP + beta-D-fructofuranose 6-phosphate(2-)  (intracellular)
   Genes: mma_0554

8. diphosphate:D-fructose-6-phosphate 1-phosphotransferase, EC 2.7.1.90
   H(+) + D-fructofuranose 1,6-bisphosphate(4-) + phosphate <-> diphosphate(3-) + beta-D-fructofuranose 6-phosphate(2-)  (intracellular)
   Genes: mma_0554

9. GTP:alpha-D-mannose-1-phosphate guanylyltransferase, EC 2.7.7.13
   H(+) + GTP + alpha-D-mannose 1-phosphate(2-) <-> diphosphate(3-) + GDP-alpha-D-mannose  (intracellular)
   Genes: mma_0645 or mma_0646 or MetaCyc_GJ8U_662_MONOMER

10. GDP:D-mannose-1-phosphate guanylyltransferase, EC 2.7.7.22
   H(+) + GDP-alpha-D-mannose + phosphate <-> H(+) + GDP(2-) + alpha-D-mannose 1-phosphate(2-)  (intracellular)
   Genes: mma_0645 or mma_0646 or MetaCyc_GJ8U_663_MONOMER

11. R02438
   L-rhamnofuranose <-> L-rhamnopyranose  (intracellular)

Genes: mma_2846, MetaCyc_GJ8U_40_MONOMER, MetaCyc_GJ8U_2891_MONOMER, mma_1460, MetaCyc_GJ8U_1491_MONOMER, mma_0554, MetaCyc_GJ8U_564_MONOMER, mma_0646, mma_2943, mma_0645, MetaCyc_GJ8U_662_MONOMER, MetaCyc_GJ8U_663_MONOMER